Metabolic pathways - Bacillus spizizenii T30 (part 7 of 8)
KEGG pathway bit01100
Organism: Bacillus spizizenii T30 (Prokaryotes > Bacteria > Bacilli > Bacillus)
The steps and any description are KEGG's general ones. This genome's genes are matched to them by orthology.

Further reactions:
meso-2,6-Diaminoheptanedioate <=> UDP-N-acetylmuramoyl-L-alanyl-gamma-D-glutamyl-meso-2,6-diaminopimelate. ATP + UDP-N-acetylmuramoyl-L-alanyl-D-glutamate + meso-2,6-Diaminoheptanedioate <=> ADP + Orthophosphate + UDP-N-acetylmuramoyl-L-alanyl-gamma-D-glutamyl-meso-2,6-diaminopimelate (R02788, EC 6.3.2.13). Catalysed by UDP-N-acetylmuramoyl-L-alanyl-D-glutamate--2,6-diaminopimelate ligase: BIS30_18425.
UDP-N-acetylmuramoyl-L-alanyl-gamma-D-glutamyl-meso-2,6-diaminopimelate <=> UDP-N-acetylmuramoyl-L-alanyl-D-glutamyl-6-carboxy-L-lysyl-D-alanyl-D-alanine. ATP + UDP-N-acetylmuramoyl-L-alanyl-gamma-D-glutamyl-meso-2,6-diaminopimelate + D-Alanyl-D-alanine <=> ADP + Orthophosphate + UDP-N-acetylmuramoyl-L-alanyl-D-glutamyl-6-carboxy-L-lysyl-D-alanyl-D-alanine (R04617, EC 6.3.2.10). Catalysed by UDP-N-acetylmuramoyl-tripeptide--D-alanyl-D-alanine ligase: BIS30_12885.
UDP-N-acetylmuramoyl-L-alanyl-D-glutamyl-6-carboxy-L-lysyl-D-alanyl-D-alanine <=> Undecaprenyl-diphospho-N-acetylmuramoyl-L-alanyl-D-glutamyl-meso-2,6-diaminopimeloyl-D-alanyl-D-alanine. UDP-N-acetylmuramoyl-L-alanyl-D-glutamyl-6-carboxy-L-lysyl-D-alanyl-D-alanine + di-trans,poly-cis-Undecaprenyl phosphate <=> UMP + Undecaprenyl-diphospho-N-acetylmuramoyl-L-alanyl-D-glutamyl-meso-2,6-diaminopimeloyl-D-alanyl-D-alanine (R05630, EC 2.7.8.13). Catalysed by phospho-N-acetylmuramoyl-pentapeptide-transferase: BIS30_18435.
Undecaprenyl-diphospho-N-acetylmuramoyl-L-alanyl-D-glutamyl-meso-2,6-diaminopimeloyl-D-alanyl-D-alanine <=> Undecaprenyl-diphospho-N-acetylmuramoyl-(N-acetylglucosamine)-L-alanyl-D-glutamyl-meso-2,6-diaminopimeloyl-D-alanyl-D-alanine. Undecaprenyl-diphospho-N-acetylmuramoyl-L-alanyl-D-glutamyl-meso-2,6-diaminopimeloyl-D-alanyl-D-alanine + UDP-N-acetyl-alpha-D-glucosamine <=> Undecaprenyl-diphospho-N-acetylmuramoyl-(N-acetylglucosamine)-L-alanyl-D-glutamyl-meso-2,6-diaminopimeloyl-D-alanyl-D-alanine + UDP (R05032, EC 2.4.1.227). Catalysed by UDP-N-acetylglucosamine--N-acetylmuramyl-(pentapeptide) pyrophosphoryl-undecaprenol N-acetylglucosamine transferase: BIS30_18450.
Sucrose <=> D-Glucose + D-Fructose. Sucrose + H2O <=> D-Fructose + D-Glucose (R00801, EC 3.2.1.10, 3.2.1.20, 3.2.1.26). Catalysed by oligo-1,6-glucosidase: BIS30_11965; alpha-glucosidase: BIS30_05175; beta-fructofuranosidase: BIS30_08740.
D-Glucose <=> Sucrose. D-Glucose + Levan <=> Sucrose + Levan (R05140, EC 2.4.1.10). Catalysed by levansucrase: BIS30_06895.
alpha,alpha'-Trehalose 6-phosphate <=> D-Glucose. H2O + alpha,alpha'-Trehalose 6-phosphate <=> D-Glucose + D-Glucose 6-phosphate (R00837, EC 3.2.1.122, 3.2.1.93). Catalysed by trehalose-6-phosphate hydrolase: BIS30_14500; maltose-6'-phosphate glucosidase: BIS30_14695.
Cellulose <=> Cellodextrin. Cellulose + H2O <=> Cellulose + Cellodextrin (R11307, EC 3.2.1.4). Catalysed by endoglucanase: BIS30_19935.
Cellodextrin <=> Cellobiose (R11308, EC 3.2.1.4). Catalysed by endoglucanase: BIS30_19935.
D-Glucuronolactone <=> D-Glucarate. D-Glucuronolactone + NAD+ + 2 H2O <=> D-Glucarate + NADH + H+ (R02957, EC 1.2.1.3). Catalysed by aldehyde dehydrogenase (NAD+): BIS30_00185, BIS30_08700, BIS30_09200, BIS30_09805.
D-Glucarate <=> 5-Dehydro-4-deoxy-D-glucarate. D-Glucarate <=> 5-Dehydro-4-deoxy-D-glucarate + H2O (R02752, EC 4.2.1.40). Catalysed by glucarate dehydratase: gudD (BIS30_11785).
2,5-Dioxopentanoate <=> 2-Oxoglutarate. 2,5-Dioxopentanoate + NAD+ + H2O <=> 2-Oxoglutarate + NADH + H+ (R11768, EC 1.2.1.-). Catalysed by alpha-ketoglutaric semialdehyde dehydrogenase: BIS30_11775.
D-Glucarate <=> 2-Dehydro-3-deoxy-D-glucarate. D-Glucarate <=> 2-Dehydro-3-deoxy-D-glucarate + H2O (R08056, EC 4.2.1.40). Catalysed by glucarate dehydratase: gudD.
L-Xylulose <=> L-Xylulose 1-phosphate. ATP + L-Xylulose <=> ADP + L-Xylulose 1-phosphate (R01902, EC 2.7.1.5). Catalysed by rhamnulokinase: BIS30_05120.
L-Arabinose <=> L-Ribulose (R01761, EC 5.3.1.4). Catalysed by L-arabinose isomerase: BIS30_03830.
O-Succinyl-L-homoserine <=> 2-Oxobutanoate. O-Succinyl-L-homoserine + H2O <=> 2-Oxobutanoate + Succinate + Ammonia (R00999, EC 2.5.1.48). Catalysed by cystathionine gamma-synthase: BIS30_16650.
O-Succinyl-L-homoserine <=> L-Homocysteine. O-Succinyl-L-homoserine + Hydrogen sulfide <=> L-Homocysteine + Succinate (R01288, EC 2.5.1.48). Catalysed by cystathionine gamma-synthase: BIS30_16650.
Indole-3-acetaldehyde <=> Indole-3-acetate. Indole-3-acetaldehyde + NAD+ + H2O <=> Indole-3-acetate + NADH + H+ (R02678, EC 1.2.1.3). Catalysed by aldehyde dehydrogenase (NAD+): BIS30_00185, BIS30_08700, BIS30_09200, BIS30_09805.
L-Tryptophan <=> Indolepyruvate. L-Tryptophan + H2O + Oxygen <=> Indolepyruvate + Ammonia + Hydrogen peroxide (R00677, EC 1.4.3.2). Catalysed by L-amino-acid oxidase: BIS30_00055.
3-Hydroxyanthranilate <=> Cinnavalininate. 2 3-Hydroxyanthranilate + 4 Oxygen <=> Cinnavalininate + 2 Superoxide + 2 Hydrogen peroxide + 2 H+ (R02670, EC 1.11.1.6). Catalysed by catalase: BIS30_09090, BIS30_09300, BIS30_15095.
Nicotinate D-ribonucleotide <=> Nicotinate. Nicotinate D-ribonucleotide + Diphosphate + ADP + Orthophosphate <=> Nicotinate + 5-Phospho-alpha-D-ribose 1-diphosphate + ATP + H2O + H+ (R01724, EC 6.3.4.21). Catalysed by nicotinate phosphoribosyltransferase: BIS30_05410.
Nicotinate D-ribonucleotide <=> Nicotinate D-ribonucleoside. Nicotinate D-ribonucleotide + H2O <=> Nicotinate D-ribonucleoside + Orthophosphate (R03346, EC 3.1.3.5). Catalysed by 5'-nucleotidase: BIS30_05745; 2',3'-cyclic-nucleotide 2'-phosphodiesterase / 3'-nucleotidase / 5'-nucleotidase: cpdB.
Nicotinate D-ribonucleoside <=> Nicotinate. Nicotinate D-ribonucleoside + Orthophosphate <=> Nicotinate + alpha-D-Ribose 1-phosphate + H+ (R02295, EC 2.4.2.1). Catalysed by purine-nucleoside phosphorylase: BIS30_01400; purine-nucleoside phosphorylase: BIS30_00345.
NAD+ <=> NADP+. ATP + NAD+ <=> ADP + NADP+ (R00104, EC 2.7.1.23). Catalysed by NAD+ kinase: ppnK (BIS30_04150), ppnK (BIS30_16510).
NAD+ <=> Nicotinamide. NAD+ + Histone N6-acetyl-L-lysine + H2O <=> Nicotinamide + Histone-L-lysine + O-Acetyl-ADP-ribose + H+ (R10633, EC 2.3.1.286). Catalysed by NAD-dependent protein deacetylase/lipoamidase: BIS30_15520.
NAD+ <=> Nicotinamide. NAD+ + Protein N6-acetyl-L-lysine + H2O <=> Nicotinamide + Protein lysine + O-Acetyl-ADP-ribose + H+ (R10634, EC 2.3.1.286). Catalysed by NAD-dependent protein deacetylase/lipoamidase: BIS30_15520.
dGDP <=> dGTP. dGTP + Pyruvate <=> dGDP + Phosphoenolpyruvate (R01858, EC 2.7.1.40). Catalysed by pyruvate kinase: BIS30_04025.
dGDP <=> dGMP. ATP + dGMP <=> ADP + dGDP (R02090, EC 2.7.4.8). Catalysed by guanylate kinase: BIS30_18685.
dCDP <=> dCMP. ATP + dCMP <=> ADP + dCDP (R01665, EC 2.7.4.25). Catalysed by CMP/dCMP kinase: BIS30_01105.
4-Methyl-2-oxopentanoate <=> L-Leucine. L-Leucine + H2O + NAD+ <=> 4-Methyl-2-oxopentanoate + Ammonia + NADH + H+ (R01088, EC 1.4.1.9). Catalysed by leucine dehydrogenase: BIS30_01755.
Links Enzyme N6-(lipoyl)lysine + 4-Methyl-2-oxopentanoate and [Dihydrolipoyllysine-residue (2-methylpropanoyl)transferase] S-(3-methylbutanoyl)dihydrolipoyllysine. 4-Methyl-2-oxopentanoate + Enzyme N6-(lipoyl)lysine <=> [Dihydrolipoyllysine-residue (2-methylpropanoyl)transferase] S-(3-methylbutanoyl)dihydrolipoyllysine + CO2 (R01702, EC 1.2.4.4). Catalysed by 2-oxoisovalerate dehydrogenase E1 component subunit alpha: BIS30_01740; 2-oxoisovalerate dehydrogenase E1 component subunit beta: BIS30_01735.
1,4-beta-D-Mannan <=> D-Mannose. 1,4-beta-D-Mannan + (n-1) H2O <=> n D-Mannose (R01332, EC 3.2.1.78). Catalysed by mannan endo-1,4-beta-mannosidase: BIS30_13535.
L-Alanine <=> Pyruvate. L-Alanine + NAD+ + H2O <=> Pyruvate + Ammonia + NADH + H+ (R00396, EC 1.4.1.1). Catalysed by alanine dehydrogenase: BIS30_05495.
L-Alanine <=> D-Alanine (R00401, EC 5.1.1.1). Catalysed by alanine racemase: BIS30_12920, BIS30_19675.
2,3-Dihydroxytoluene <=> 2-Hydroxy-6-keto-2,4-heptadienoate. 2,3-Dihydroxytoluene + Oxygen <=> 2-Hydroxy-6-keto-2,4-heptadienoate (R04089, EC 1.13.11.2). Catalysed by catechol 2,3-dioxygenase: BIS30_14725.
Formate <=> CO2. Formate + NAD+ <=> H+ + CO2 + NADH (R00519, EC 1.17.1.9). Catalysed by formate dehydrogenase major subunit: BIS30_02995, BIS30_16810.
Formate <=> Oxalate. Oxalate <=> Formate + CO2 (R00522, EC 4.1.1.2). Catalysed by oxalate decarboxylase: BIS30_06240.
N(omega)-Hydroxyarginine <=> Nitric oxide. 2 N(omega)-Hydroxyarginine + Reduced flavodoxin + 2 Oxygen <=> 2 L-Citrulline + 2 Nitric oxide + Oxidized flavodoxin + 2 H2O (R11713, EC 1.14.14.47). Catalysed by nitric-oxide synthase, bacterial: BIS30_14420.
L-Arginine <=> D-Arginine (R00567, EC 5.1.1.10). Catalysed by amino-acid racemase: BIS30_06885.
D-Arginine <=> 5-Guanidino-2-oxopentanoate. D-Arginine + 2-Oxo acid <=> 5-Guanidino-2-oxopentanoate + D-Amino acid (R02924, EC 2.6.1.21). Catalysed by D-alanine transaminase: BIS30_15530.
L-Arginine <=> N(omega)-Hydroxyarginine. 2 L-Arginine + 2 Reduced flavodoxin + 2 Oxygen <=> 2 N(omega)-Hydroxyarginine + 2 Oxidized flavodoxin + 2 H2O (R11712, EC 1.14.14.47). Catalysed by nitric-oxide synthase, bacterial: BIS30_14420.
L-Citrulline <=> L-Arginine. 2 L-Arginine + 3 Reduced flavodoxin + 4 Oxygen <=> 2 L-Citrulline + 2 Nitric oxide + 3 Oxidized flavodoxin + 4 H2O (R11711, EC 1.14.14.47). Catalysed by nitric-oxide synthase, bacterial: BIS30_14420.
Indole <=> L-Tryptophan. L-Serine + Indole <=> L-Tryptophan + H2O (R00674, EC 4.2.1.20). Catalysed by tryptophan synthase alpha chain: BIS30_00960; tryptophan synthase beta chain: BIS30_00965.
Pyridoxamine phosphate <=> Pyridoxamine. ATP + Pyridoxamine <=> ADP + Pyridoxamine phosphate (R02493, EC 2.7.1.35). Catalysed by pyridoxine kinase: BIS30_08730.
D-Glucono-1,5-lactone <=> beta-D-Glucose. beta-D-Glucose + NAD+ <=> D-Glucono-1,5-lactone + NADH + H+ (R01520, EC 1.1.1.47). Catalysed by glucose 1-dehydrogenase: BIS30_11960, BIS30_12545.
D-Glucono-1,5-lactone <=> beta-D-Glucose. beta-D-Glucose + NADP+ <=> D-Glucono-1,5-lactone + NADPH + H+ (R01521, EC 1.1.1.47). Catalysed by glucose 1-dehydrogenase: BIS30_11960, BIS30_12545.
D-Gluconic acid <=> 6-Phospho-D-gluconate. ATP + D-Gluconic acid <=> ADP + 6-Phospho-D-gluconate (R01737, EC 2.7.1.12). Catalysed by gluconokinase: BIS30_09875.
2-Dehydro-3-deoxy-D-gluconate <=> (4S)-4,6-Dihydroxy-2,5-dioxohexanoate. 2-Dehydro-3-deoxy-D-gluconate + NAD+ <=> (4S)-4,6-Dihydroxy-2,5-dioxohexanoate + NADH + H+ (R01542, EC 1.1.1.127). Catalysed by 2-dehydro-3-deoxy-D-gluconate 5-dehydrogenase: BIS30_00710.
O-Phospho-L-serine <=> L-Cysteine. O-Phospho-L-serine + Hydrogen sulfide <=> L-Cysteine + Orthophosphate (R07274, EC 2.5.1.47). Catalysed by cysteine synthase: BIS30_04365, BIS30_10790.
Thiamine <=> 5-(2-Hydroxyethyl)-4-methylthiazole + 4-Amino-5-hydroxymethyl-2-methylpyrimidine. Thiamine + H2O <=> 4-Amino-5-hydroxymethyl-2-methylpyrimidine + 5-(2-Hydroxyethyl)-4-methylthiazole + H+ (R02133, EC 3.5.99.2). Catalysed by thiaminase (transcriptional activator TenA): BIS30_16530.
N-Formyl-4-amino-5-aminomethyl-2-methylpyrimidine <=> 4-Amino-5-aminomethyl-2-methylpyrimidine. N-Formyl-4-amino-5-aminomethyl-2-methylpyrimidine + H2O <=> 4-Amino-5-aminomethyl-2-methylpyrimidine + Formate (R11313, EC 3.5.1.-). Catalysed by formylaminopyrimidine deformylase: BIS30_18515.
4-Amino-5-aminomethyl-2-methylpyrimidine <=> 4-Amino-5-hydroxymethyl-2-methylpyrimidine. 4-Amino-5-aminomethyl-2-methylpyrimidine + H2O <=> 4-Amino-5-hydroxymethyl-2-methylpyrimidine + Ammonia (R09993, EC 3.5.99.2). Catalysed by thiaminase (transcriptional activator TenA): BIS30_16530.
Tryptamine <=> Indole-3-acetaldehyde. Tryptamine + H2O + Oxygen <=> Indole-3-acetaldehyde + Ammonia + Hydrogen peroxide (R02173, EC 1.4.3.4). Catalysed by monoamine oxidase: BIS30_00055.
Thymine <=> Thymidine. Thymidine + Orthophosphate <=> Thymine + 2-Deoxy-D-ribose 1-phosphate (R01570, EC 2.4.2.2). Catalysed by pyrimidine-nucleoside phosphorylase: deoA.
Thymidine <=> dTMP. ATP + Thymidine <=> ADP + dTMP (R01567, EC 2.7.1.21). Catalysed by thymidine kinase: BIS30_08250.
dTTP <=> dTMP. dTTP + H2O <=> dTMP + Diphosphate (R11323, EC 3.6.1.-). Catalysed by nucleoside triphosphate pyrophosphatase: BIS30_03425.
Thymidine <=> dTMP. dTMP + H2O <=> Thymidine + Orthophosphate (R01569, EC 3.1.3.5). Catalysed by 5'-nucleotidase: BIS30_05745; 2',3'-cyclic-nucleotide 2'-phosphodiesterase / 3'-nucleotidase / 5'-nucleotidase: cpdB.
7,8-Diaminononanoate <=> 8-Amino-7-(carboxyamino)nonanoate. 7,8-Diaminononanoate + CO2 <=> 8-Amino-7-(carboxyamino)nonanoate (R12933, EC 6.3.3.3). Catalysed by dethiobiotin synthetase: BIS30_04475.
3-Oxopimeloyl-CoA <=> Glutaryl-CoA. 3-Oxopimeloyl-CoA + CoA <=> Glutaryl-CoA + Acetyl-CoA (R05586, EC 2.3.1.16). Catalysed by acetyl-CoA acyltransferase: BIS30_06010.
Biotin <=> Biotinyl-5'-AMP. ATP + Biotin <=> Diphosphate + Biotinyl-5'-AMP (R01074, EC 6.3.4.15). Catalysed by BirA family transcriptional regulator, biotin operon repressor / biotin---[acetyl-CoA-carboxylase] ligase: BIS30_00865.
Biotinyl-5'-AMP <=> Holo-[carboxylase]. Biotinyl-5'-AMP + Apo-[carboxylase] <=> AMP + Holo-[carboxylase] (R05145, EC 6.3.4.15). Catalysed by BirA family transcriptional regulator, biotin operon repressor / biotin---[acetyl-CoA-carboxylase] ligase: BIS30_00865.
Allantoate <=> (S)-Ureidoglycine. Allantoate + H2O <=> (S)-Ureidoglycine + Ammonia + CO2 (R02423, EC 3.5.3.9). Catalysed by allantoate deiminase: BIS30_05835.
Urea <=> HCO3-. Urea + 2 H2O <=> HCO3- + 2 Ammonia (R13420, EC 3.5.1.5). Catalysed by urease subunit alpha: ureC (BIS30_08010); urease subunit beta: BIS30_08015; urease subunit gamma: BIS30_08020.
HCO3- <=> CO2. HCO3- + H+ <=> CO2 + H2O (R10092, EC 4.2.1.1). Catalysed by carbonic anhydrase: BIS30_04735, BIS30_06955.
(S)-Ureidoglycine <=> Glycine. (S)-Ureidoglycine + Glyoxylate <=> Glycine + Oxalureate (R10908, EC 2.6.1.112). Catalysed by (S)-ureidoglycine---glyoxylate transaminase: BIS30_05830.
Starch <=> Dextrin. Starch <=> Dextrin + Maltose (R02112, EC 3.2.1.1). Catalysed by alpha-amylase: BIS30_12065.
Maltodextrin <=> Maltose. Maltodextrin + H2O <=> Maltose (R11262, EC 3.2.1.1). Catalysed by alpha-amylase: BIS30_12065.
Maltose <=> D-Glucose. Maltose + H2O <=> 2 D-Glucose (R00028, EC 3.2.1.20). Catalysed by alpha-glucosidase: BIS30_05175.
Tetrahydrobiopterin <=> 7,8-Dihydrobiopterin. Tetrahydrobiopterin + NADP+ <=> 7,8-Dihydrobiopterin + NADPH + H+ (R11765, EC 1.5.1.3). Catalysed by dihydrofolate reductase: BIS30_00535.
Tyramine <=> 4-Hydroxyphenylacetaldehyde. Tyramine + H2O + Oxygen <=> 4-Hydroxyphenylacetaldehyde + Ammonia + Hydrogen peroxide (R02382, EC 1.4.3.4). Catalysed by monoamine oxidase: BIS30_00055.
Reduced FMN <=> FMN. Reduced FMN + NADP+ <=> FMN + NADPH + H+ (R05706, EC 1.5.1.38, 1.5.1.39). Catalysed by FMN reductase (NADPH): BIS30_08775; FMN reductase [NAD(P)H]: BIS30_12510.
Reduced FMN <=> Prenylated FMNH2. Dimethylallyl phosphate + Reduced FMN <=> Prenylated FMNH2 + Orthophosphate (R11225, EC 2.5.1.129). Catalysed by flavin prenyltransferase: BIS30_12385.
L-Ribulose 5-phosphate <=> L-Ribulose. ATP + L-Ribulose <=> ADP + L-Ribulose 5-phosphate (R02439, EC 2.7.1.16). Catalysed by L-ribulokinase: BIS30_03825.
S-(Hydroxymethyl)glutathione <=> S-Formylglutathione. S-(Hydroxymethyl)glutathione + NAD+ <=> S-Formylglutathione + NADH + H+ (R06983, EC 1.1.1.284). Catalysed by S-(hydroxymethyl)glutathione dehydrogenase / alcohol dehydrogenase: BIS30_02825.
D-Galactaro-1,4-lactone <=> 5-Dehydro-4-deoxy-D-glucarate (R10847, EC 5.5.1.27). Catalysed by D-galactarolactone cycloisomerase: BIS30_16195.
Molybdoenzyme molybdenum cofactor <=> Guanylyl molybdenum cofactor. Molybdoenzyme molybdenum cofactor + GTP <=> Guanylyl molybdenum cofactor + Diphosphate (R11581, EC 2.7.7.77). Catalysed by molybdenum cofactor guanylyltransferase: BIS30_17930.
Dopamine <=> 3,4-Dihydroxyphenylacetaldehyde. Dopamine + H2O + Oxygen <=> 3,4-Dihydroxyphenylacetaldehyde + Ammonia + Hydrogen peroxide (R04300, EC 1.4.3.4). Catalysed by monoamine oxidase: BIS30_00055.
3-Methoxytyramine <=> 3-Methoxy-4-hydroxyphenylacetaldehyde. 3-Methoxytyramine + H2O + Oxygen <=> 3-Methoxy-4-hydroxyphenylacetaldehyde + Hydrogen peroxide + Ammonia (R04890, EC 1.4.3.4). Catalysed by monoamine oxidase: BIS30_00055.
5-Oxoproline <=> L-Glutamate. ATP + 5-Oxoproline + 2 H2O <=> ADP + Orthophosphate + L-Glutamate (R00251, EC 3.5.2.9). Catalysed by 5-oxoprolinase (ATP-hydrolysing) subunit A: BIS30_12615.
Propanoate <=> Propanoyl-CoA. ATP + Propanoate + CoA <=> AMP + Diphosphate + Propanoyl-CoA (R00925, EC 6.2.1.1). Catalysed by acetyl-CoA synthetase: BIS30_04160, BIS30_04225.
Propanoate <=> Propanoyl phosphate. ATP + Propanoate <=> ADP + Propanoyl phosphate (R01353, EC 2.7.2.1). Catalysed by acetate kinase: BIS30_04115.
D-Tagatose 6-phosphate <=> D-Tagatose 1,6-bisphosphate. D-Tagatose 6-phosphate + ATP <=> D-Tagatose 1,6-bisphosphate + ADP (R03236, EC 2.7.1.11). Catalysed by 6-phosphofructokinase 1: BIS30_04030.
D-Tagatose 6-phosphate <=> D-Tagatose 1,6-bisphosphate. CTP + D-Tagatose 6-phosphate <=> CDP + D-Tagatose 1,6-bisphosphate (R03237, EC 2.7.1.11). Catalysed by 6-phosphofructokinase 1: BIS30_04030.
D-Tagatose 6-phosphate <=> D-Tagatose 1,6-bisphosphate. UTP + D-Tagatose 6-phosphate <=> UDP + D-Tagatose 1,6-bisphosphate (R03238, EC 2.7.1.11). Catalysed by 6-phosphofructokinase 1: BIS30_04030.
D-Tagatose 6-phosphate <=> D-Tagatose 1,6-bisphosphate. ITP + D-Tagatose 6-phosphate <=> IDP + D-Tagatose 1,6-bisphosphate (R03239, EC 2.7.1.11). Catalysed by 6-phosphofructokinase 1: BIS30_04030.
myo-Inositol 4-phosphate <=> myo-Inositol. myo-Inositol 4-phosphate + H2O <=> myo-Inositol + Orthophosphate (R01186, EC 3.1.3.25). Catalysed by myo-inositol-1(or 4)-monophosphatase: BIS30_18160.
4-Aminobutyraldehyde <=> 4-Aminobutanoate. 4-Aminobutyraldehyde + NADP+ + H2O <=> 4-Aminobutanoate + NADPH + H+ (R01986, EC 1.2.1.3). Catalysed by aldehyde dehydrogenase (NAD+): BIS30_00185, BIS30_08700, BIS30_09200, BIS30_09805.
4-Aminobutyraldehyde <=> 4-Aminobutanoate. 4-Aminobutyraldehyde + NAD+ + H2O <=> 4-Aminobutanoate + NADH + H+ (R02549, EC 1.2.1.3). Catalysed by aldehyde dehydrogenase (NAD+): BIS30_00185, BIS30_08700, BIS30_09200, BIS30_09805.
Putrescine <=> N-Acetylputrescine. Acetyl-CoA + Putrescine <=> CoA + N-Acetylputrescine (R01154, EC 2.3.1.57). Catalysed by diamine N-acetyltransferase: BIS30_02710.
L-Noradrenaline <=> 3,4-Dihydroxymandelaldehyde. L-Noradrenaline + H2O + Oxygen <=> 3,4-Dihydroxymandelaldehyde + Ammonia + Hydrogen peroxide (R02532, EC 1.4.3.4). Catalysed by monoamine oxidase: BIS30_00055.
3,4-Dihydroxymandelaldehyde <=> L-Adrenaline. L-Adrenaline + H2O + Oxygen <=> 3,4-Dihydroxymandelaldehyde + Methylamine + Hydrogen peroxide (R02919, EC 1.4.3.4). Catalysed by monoamine oxidase: BIS30_00055.
L-Metanephrine <=> 3-Methoxy-4-hydroxyphenylglycolaldehyde. L-Metanephrine + H2O + Oxygen <=> 3-Methoxy-4-hydroxyphenylglycolaldehyde + Hydrogen peroxide + Methylamine (R04894, EC 1.4.3.4). Catalysed by monoamine oxidase: BIS30_00055.
3,4-Dihydroxymandelaldehyde <=> 3,4-Dihydroxyphenylethyleneglycol. 3,4-Dihydroxyphenylethyleneglycol + NAD+ <=> 3,4-Dihydroxymandelaldehyde + NADH + H+ (R04880, EC 1.1.1.1). Catalysed by S-(hydroxymethyl)glutathione dehydrogenase / alcohol dehydrogenase: BIS30_02825.
L-Normetanephrine <=> 3-Methoxy-4-hydroxyphenylglycolaldehyde. L-Normetanephrine + H2O + Oxygen <=> 3-Methoxy-4-hydroxyphenylglycolaldehyde + Ammonia + Hydrogen peroxide (R04893, EC 1.4.3.4). Catalysed by monoamine oxidase: BIS30_00055.
L-Glutamate 5-semialdehyde <=> L-Glutamate. L-Glutamate 5-semialdehyde + NAD+ + H2O <=> L-Glutamate + NADH + H+ (R00245, EC 1.2.1.88). Catalysed by 1-pyrroline-5-carboxylate dehydrogenase: BIS30_08605, BIS30_12150.
3'-Phosphoadenylyl sulfate <=> Adenylyl sulfate. 3'-Phosphoadenylyl sulfate + H2O <=> Adenylyl sulfate + Orthophosphate (R00508, EC 3.1.3.7). Catalysed by bifunctional oligoribonuclease and PAP phosphatase NrnA: BIS30_04070.
D-Galactose <=> D-Tagatose (R13545, EC 5.3.1.4). Catalysed by L-arabinose isomerase: BIS30_03830.
Arabinan <=> L-Arabinose. Arabinan + H2O <=> Arabinan + L-Arabinose (R01762, EC 3.2.1.55). Catalysed by alpha-L-arabinofuranosidase: BIS30_03670, BIS30_03790.
Lactose <=> alpha-D-Glucose + D-Galactose. Lactose + H2O <=> alpha-D-Glucose + D-Galactose (R01678, EC 3.2.1.23). Catalysed by beta-galactosidase: BIS30_14165.
Raffinose <=> Sucrose. Raffinose + H2O <=> D-Galactose + Sucrose (R01103, EC 3.2.1.22). Catalysed by alpha-galactosidase: BIS30_04525.
Raffinose <=> Melibiose. Raffinose + H2O <=> Melibiose + D-Fructose (R02410, EC 3.2.1.26). Catalysed by beta-fructofuranosidase: BIS30_08740.
Melibiose <=> D-Glucose. Melibiose + H2O <=> D-Galactose + D-Glucose (R01101, EC 3.2.1.22). Catalysed by alpha-galactosidase: BIS30_04525.
Stachyose <=> D-Gal alpha 1->6D-Gal alpha 1->6D-Glucose. Stachyose + H2O <=> D-Gal alpha 1->6D-Gal alpha 1->6D-Glucose + D-Fructose (R03635, EC 3.2.1.26). Catalysed by beta-fructofuranosidase: BIS30_08740.
D-Gal alpha 1->6D-Gal alpha 1->6D-Glucose <=> D-Galactose. D-Gal alpha 1->6D-Gal alpha 1->6D-Glucose + H2O <=> D-Galactose + Melibiose (R05549, EC 3.2.1.22). Catalysed by alpha-galactosidase: BIS30_04525.
Raffinose <=> Stachyose. Stachyose + H2O <=> Raffinose + D-Galactose (R03634, EC 3.2.1.22). Catalysed by alpha-galactosidase: BIS30_04525.
sn-Glycerol 3-phosphate <=> Glycerone phosphate. sn-Glycerol 3-phosphate + NAD+ <=> Glycerone phosphate + NADH + H+ (R00842, EC 1.1.1.94). Catalysed by glycerol-3-phosphate dehydrogenase (NAD(P)+): gpsA (BIS30_01065).
sn-Glycerol 3-phosphate <=> Glycerone phosphate. sn-Glycerol 3-phosphate + NADP+ <=> Glycerone phosphate + NADPH + H+ (R00844, EC 1.1.1.94). Catalysed by glycerol-3-phosphate dehydrogenase (NAD(P)+): gpsA.
sn-Glycerol 3-phosphate <=> Glycerol. ATP + Glycerol <=> ADP + sn-Glycerol 3-phosphate (R00847, EC 2.7.1.30). Catalysed by glycerol kinase: glpK (BIS30_15335).
sn-Glycerol 3-phosphate <=> Glycerone phosphate. sn-Glycerol 3-phosphate + FAD <=> Glycerone phosphate + FADH2 (R00848, EC 1.1.5.3). Catalysed by glycerol-3-phosphate dehydrogenase: BIS30_15340.
sn-Glycerol 3-phosphate <=> 1-Acyl-sn-glycerol 3-phosphate. Acyl phosphate + sn-Glycerol 3-phosphate <=> 1-Acyl-sn-glycerol 3-phosphate + Orthophosphate (R12241, EC 2.3.1.275). Catalysed by acyl phosphate:glycerol-3-phosphate acyltransferase: BIS30_19900.
1,2-Diacyl-sn-glycerol <=> Phosphatidate. ATP + 1,2-Diacyl-sn-glycerol <=> ADP + Phosphatidate (R02240, EC 2.7.1.107). Catalysed by diacylglycerol kinase (ATP): BIS30_13975.
1,2-Diacyl-sn-glycerol <=> 3-D-Glucosyl-1,2-diacylglycerol. UDP-glucose + 1,2-Diacyl-sn-glycerol <=> UDP + 3-D-Glucosyl-1,2-diacylglycerol (R02689, EC 2.4.1.315). Catalysed by processive 1,2-diacylglycerol beta-glucosyltransferase: BIS30_00590.
3-D-Glucosyl-1,2-diacylglycerol <=> Diglucosyldiacylglycerol. 3-D-Glucosyl-1,2-diacylglycerol + UDP-glucose <=> Diglucosyldiacylglycerol + UDP (R04377, EC 2.4.1.315). Catalysed by processive 1,2-diacylglycerol beta-glucosyltransferase: BIS30_00590.
Diglucosyldiacylglycerol <=> Glycerophosphoglycoglycerolipid. Phosphatidylglycerol + Diglucosyldiacylglycerol <=> 1,2-Diacyl-sn-glycerol + Glycerophosphoglycoglycerolipid (R05081, EC 2.7.8.20). Catalysed by lipoteichoic acid synthase: BIS30_02160, BIS30_06305, BIS30_14250, BIS30_14460.
alpha-Kojibiosyldiacylglycerol <=> Glycerophosphoglycoglycerolipid. Phosphatidylglycerol + alpha-Kojibiosyldiacylglycerol <=> 1,2-Diacyl-sn-glycerol + Glycerophosphoglycoglycerolipid (R10849, EC 2.7.8.20). Catalysed by lipoteichoic acid synthase: BIS30_02160, BIS30_06305, BIS30_14250, BIS30_14460.
N-Acetyl-D-glucosamine 6-phosphate <=> D-Glucosamine 6-phosphate. N-Acetyl-D-glucosamine 6-phosphate + H2O <=> D-Glucosamine 6-phosphate + Acetate (R02059, EC 3.5.1.25). Catalysed by N-acetylglucosamine-6-phosphate deacetylase: BIS30_07130.
N-Acetyl-D-glucosamine 6-phosphate <=> N-Acetylmuramic acid 6-phosphate. (R)-Lactate + N-Acetyl-D-glucosamine 6-phosphate <=> N-Acetylmuramic acid 6-phosphate + H2O (R08555, EC 4.2.1.126). Catalysed by N-acetylmuramic acid 6-phosphate etherase: murQ (BIS30_11375).
3-(Methylthio)propanoate <=> 1,2-Dihydroxy-5-(methylthio)pent-1-en-3-one. 1,2-Dihydroxy-5-(methylthio)pent-1-en-3-one + Oxygen <=> 3-(Methylthio)propanoate + Formate + CO (R07363, EC 1.13.11.53). Catalysed by 1,2-dihydroxy-3-keto-5-methylthiopentene dioxygenase: BIS30_17610.
Phytic acid <=> D-myo-Inositol 1,2,4,5,6-pentakisphosphate. Phytic acid + H2O <=> D-myo-Inositol 1,2,4,5,6-pentakisphosphate + Orthophosphate (R03371, EC 3.1.3.8). Catalysed by 3-phytase: BIS30_00455.
Lactosylceramide <=> Globotriaosylceramide. H2O + Globotriaosylceramide <=> D-Galactose + Lactosylceramide (R05961, EC 3.2.1.22). Catalysed by alpha-galactosidase: BIS30_04525.
Pectate <=> 4-(4-Deoxy-alpha-D-gluc-4-enuronosyl)-D-galacturonate. Pectate <=> 4-(4-Deoxy-alpha-D-gluc-4-enuronosyl)-D-galacturonate + Pectate (R02361, EC 4.2.2.2). Catalysed by pectate lyase: BIS30_14385; pectate lyase C: BIS30_07100.
5-Dehydro-4-deoxy-D-glucuronate <=> (4S)-4,6-Dihydroxy-2,5-dioxohexanoate (R04383, EC 5.3.1.17). Catalysed by 4-deoxy-L-threo-5-hexosulose-uronate ketol-isomerase: BIS30_00705.
CDP-diacylglycerol <=> Phosphatidylglycerophosphate. CDP-diacylglycerol + sn-Glycerol 3-phosphate <=> CMP + Phosphatidylglycerophosphate (R01801, EC 2.7.8.5). Catalysed by CDP-diacylglycerol---glycerol-3-phosphate 3-phosphatidyltransferase: BIS30_19310.
Cardiolipin <=> Phosphatidylglycerol. 2 Phosphatidylglycerol <=> Cardiolipin + Glycerol (R07390, EC 2.7.8.-). Catalysed by cardiolipin synthase A/B: BIS30_07985, BIS30_08320, BIS30_08345.
D-Glucose 6-phosphate <=> D-Glucose. ATP + D-Glucose <=> ADP + D-Glucose 6-phosphate (R00299, EC 2.7.1.2). Catalysed by glucokinase: BIS30_02165.
D-Glucose 6-phosphate <=> D-Fructose 6-phosphate (R00771, EC 5.3.1.9). Catalysed by glucose-6-phosphate isomerase: BIS30_05225.
D-Ornithine <=> 5-Amino-2-oxopentanoic acid. D-Ornithine + 2-Oxo acid <=> 5-Amino-2-oxopentanoic acid + D-Amino acid (R02459, EC 2.6.1.21). Catalysed by D-alanine transaminase: BIS30_15530.
Lactosylceramide <=> Glucosylceramide. Lactosylceramide + H2O <=> Glucosylceramide + D-Galactose (R03355, EC 3.2.1.23). Catalysed by beta-galactosidase: BIS30_14165.
Glutathione <=> Cys-Gly. Glutathione + H2O <=> Cys-Gly + L-Glutamate (R00494, EC 3.4.19.13). Catalysed by gamma-glutamyltranspeptidase / glutathione hydrolase: BIS30_07705, BIS30_20355.
Cys-Gly <=> Glycine + L-Cysteine. Cys-Gly + H2O <=> L-Cysteine + Glycine (R00899, EC 3.4.11.1). Catalysed by leucyl aminopeptidase: BIS30_05555.
Glutathione <=> (5-L-Glutamyl)-L-amino acid. Glutathione + L-Amino acid <=> Cys-Gly + (5-L-Glutamyl)-L-amino acid (R01262, EC 2.3.2.2). Catalysed by gamma-glutamyltranspeptidase / glutathione hydrolase: BIS30_07705, BIS30_20355.
R-S-Glutathione <=> R-S-Cysteinylglycine. R-S-Glutathione + H2O <=> R-S-Cysteinylglycine + L-Glutamate (R03916, EC 2.3.2.2). Catalysed by gamma-glutamyltranspeptidase / glutathione hydrolase: BIS30_07705, BIS30_20355.
R-S-Cysteinylglycine <=> S-Substituted L-cysteine. R-S-Cysteinylglycine + H2O <=> S-Substituted L-cysteine + Glycine (R04951, EC 3.4.11.1). Catalysed by leucyl aminopeptidase: BIS30_05555.
Glutathione disulfide <=> Glutathione. Hydrogen peroxide + 2 Glutathione <=> Glutathione disulfide + 2 H2O (R00274, EC 1.11.1.9). Catalysed by glutathione peroxidase: BIS30_00580.
Nitroalkane <=> Nitrite. Ethylnitronate + Oxygen + Reduced FMN <=> Acetaldehyde + Nitrite + FMN + H2O (R00025, EC 1.13.12.16). Catalysed by nitronate monooxygenase: BIS30_05165.
Peptide <=> L-Proline. Peptide + H2O <=> L-Proline + Peptide (R00135, EC 3.4.11.5). Catalysed by proline iminopeptidase: BIS30_12405.
(R)-Malate <=> Pyruvate. (R)-Malate + NAD+ <=> Pyruvate + CO2 + NADH + H+ (R00215, EC 1.1.1.83). Catalysed by tartrate dehydrogenase/decarboxylase / D-malate dehydrogenase: BIS30_12585.
